Path2Models BMID000000141695: Nicotinate and nicotinamide metabolism
Organism: Rickettsia rickettsii str. Hino
2 reactions and 4 genes.
The model assigns no subsystems; reactions are grouped by the KEGG pathway of their KEGG reaction, so a group may be only a fragment of its pathway. Arrows are two-way because the pipeline did not curate directions.

1. ATP:NAD+ 2'-phosphotransferase (MNXR3759_i), EC 2.7.1.23
   H(+) + NADP(+) + ADP ⇌ ATP + NAD(+)  (intracellular)
   Genes: RPJ_03430 or RPJ_00615 or RPJ_07305 or RPJ_07310
   KEGG R00104

2. NADPH:NAD+ oxidoreductase (MNXR3771_i), EC 1.6.1.1, 1.6.1.2
   NADPH + NAD(+) ⇌ NADH(2-) + NADP(+)  (intracellular)
   Genes: RPJ_00615 or RPJ_07305 or RPJ_07310 or RPJ_03430
   KEGG R00112

Genes: RPJ_03430, RPJ_00615, RPJ_07305, RPJ_07310